Naphthalene degradation in Limosilactobacillus reuteri subsp. reuteri JCM 1112 = DSM 20016
Subsystem of Lactobacillus reuteri DSM 20016 (Tjmoutinho/Lactobacillus), a genome-scale metabolic model of Limosilactobacillus reuteri subsp. reuteri JCM 1112 = DSM 20016. It holds 7 reactions and 5 genes.
The model file names no subsystems; reactions are grouped by the subsystem or pathway that their identifiers have in BiGG, VMH, KEGG or MetaCyc, so a group may be only a fragment of its pathway.

reaction | equation | compartment | EC | gene rule | PMID
rxn04723 | H2O + NAD + 3-Methylsalicylaldehyde <=> NADH + 2 H+ + 3-Methylsalicylate | cytosol | 1.2.1.- | 557436_._17_._peg_._690 | -
(2-naphthyl)methanol:NAD+ oxidoreductase | NAD + (2-Naphthyl)methanol <=> NADH + H+ + 2-Naphthaldehyde | cytosol | 1.1.1.1 | 557436_._17_._peg_._127 or 557436_._17_._peg_._1348 or 557436_._17_._peg_._1625 or 557436_._17_._peg_._1890 | -
rxn04737 | H2O + NAD + 2-Naphthaldehyde <=> NADH + 2 H+ + 2-Naphthoic acid | cytosol | 1.2.1.- | 557436_._17_._peg_._690 | -
salicylaldehyde:NAD+ oxidoreductase | H2O + NAD + Salicylaldehyde <=> NADH + 2 H+ + SALC | cytosol | 1.2.1.-, 1.2.1.65 | 557436_._17_._peg_._690 | -
1-hydroxymethylnaphthalene:NAD+ oxidoreductase | NAD + 1-Naphthalenemethanol <=> NADH + H+ + 1-Naphthaldehyde | cytosol | 1.1.1.1 | 557436_._17_._peg_._127 or 557436_._17_._peg_._1348 or 557436_._17_._peg_._1625 or 557436_._17_._peg_._1890 | -
rxn04727 | H2O + NAD + 1-Naphthaldehyde <=> NADH + 2 H+ + 1-Naphthoic acid | cytosol | 1.2.1.- | 557436_._17_._peg_._690 | -
rxn04744 | H2O + NAD + 4-Hydroxymethylsalicylaldehyde <=> NADH + 2 H+ + 4-Hydroxymethylsalicylate | cytosol | 1.2.1.- | 557436_._17_._peg_._690 | -